One subsystem of 2014_09_17_deadends (marichards/methanococcus), a genome-scale metabolic model of an organism or community that the file does not name: 7 reactions and 8 genes.
The model file names no subsystems; reactions are grouped by the subsystem or pathway that their identifiers have in BiGG, VMH, KEGG or MetaCyc, so a group may be only a fragment of its pathway.

1. (S)-malate:NAD+ oxidoreductase, EC 1.1.1.299, 1.1.1.37
   L-Malate + NAD ⇌ H + Oxaloacetate + NADH  (cytosol)
   Genes: mmp0645

2. Citrate oxaloacetate-lyase ((pro-3S)-CH2COO- -> acetyl-CoA), EC 2.3.3.1, 2.3.3.16, 2.3.3.3
   H + CoA + Citrate ⇌ Acetyl-CoA + H2O + Oxaloacetate  (cytosol)

3. (S)-Malate hydro-lyase, EC 4.2.1.2
   L-Malate ⇌ Fumarate + H2O  (cytosol)
   Genes: mmp0130 or mmp1548

4. Succinate:CoA ligase (ADP-forming), EC 6.2.1.5
   CoA + Succinate + ATP ⇌ Phosphate + ADP + Succinyl-CoA  (cytosol)
   Genes: mmp1105 and mmp0955

5. Pyruvate:carbon-dioxide ligase (ADP-forming), EC 6.4.1.1
   ATP + H2CO3 + Pyruvate → H + Phosphate + Oxaloacetate + ADP  (cytosol)
   Genes: mmp0340 and mmp0341

6. Citrate hydrolase, EC 4.2.1.3, 4.2.1.4
   Citrate ⇌ H2O + cis-Aconitate  (cytosol)
   Genes: mmp1480

7. Isocitrate hydrolase, EC 4.2.1.3
   H2O + cis-Aconitate ⇌ D-threo-Isocitrate  (cytosol)
   Genes: mmp1480

Subsystem: Citrate cycle (TCA cycle)